Reactions with no subsystem in Chlamydia trachomatis A/5291 (part 1 of 3)
Subsystem of Path2Models BMID000000142340, a genome-scale metabolic model of Chlamydia trachomatis A/5291. It holds 364 reactions and 152 genes.

1. 3-methyl-2-oxobutanoate:[dihydrolipoyllysine-residue (2-methylpropanoyl)transferase] lipoyllysine 2-oxidoreductase (decarboxylating, acceptor-2-methylpropanoylating) (MNXR48459_i), EC 1.2.4.4
   H(+) + 3-methyl-2-oxobutanoate + Enzyme N6-(lipoyl)lysine <=> CO(2) + [Dihydrolipoyllysine-residue (2-methylpropanoyl)transferase] S-(2-methylpropanoyl)dihydrolipoyllysine  (intracellular)
   Genes: A5291_00362
   KEGG R01701

2. (S)-3-Methyl-2-oxopentanoate:[dihydrolipoyllysine-residue (2-methylpropanoyl)transferase] lipoyllysine 2-oxidoreductase (decarboxylating, acceptor-2-methylpropanoylating) (MNXR48658_i), EC 1.2.4.4
   H(+) + (S)-3-methyl-2-oxovalerate + Enzyme N6-(lipoyl)lysine <=> CO(2) + [Dihydrolipoyllysine-residue (2-methylpropanoyl)transferase] S-(2-methylbutanoyl)dihydrolipoyllysine  (intracellular)
   Genes: A5291_00362
   KEGG R04225

3. 4-methyl-2-oxopentanoate:[dihydrolipoyllysine-residue (2-methylpropanoyl)transferase] lipoyllysine 2-oxidoreductase (decarboxylating, acceptor-2-methylpropanoylating) (MNXR48460_i), EC 1.2.4.4
   H(+) + 4-methyl-2-oxopentanoate + Enzyme N6-(lipoyl)lysine <=> CO(2) + [Dihydrolipoyllysine-residue (2-methylpropanoyl)transferase] S-(3-methylbutanoyl)dihydrolipoyllysine  (intracellular)
   Genes: A5291_00362
   KEGG R01702

4. pyruvate:NAD+ 2-oxidoreductase (CoA-acetylating) (MNXR4132_i), EC 1.2.1.-, 1.2.1.51, 1.2.4.1, 1.8.1.4, 2.3.1.12
   CoA + pyruvate + NAD(+) <=> NADH(2-) + CO(2) + acetyl-CoA(4-)  (intracellular)
   Genes: A5291_00261 or A5291_00262 or A5291_00263 or A5291_00598 or MetaCyc_GJU4_259_MONOMER or MetaCyc_GJU4_260_MONOMER or MetaCyc_GJU4_261_MONOMER
   KEGG R00209

5. Acetyl-CoA:carbon-dioxide ligase (ADP-forming) (MNXR48676_i), EC 6.4.1.2
   acetyl-CoA(4-) + Carboxybiotin-carboxyl-carrier protein <=> malonyl-CoA(5-) + Holo-[carboxylase]  (intracellular)
   Genes: A5291_00126 or A5291_00127 or A5291_00281 or A5291_00309
   KEGG R04386

6. biotin-carboxyl-carrier-protein:carbon-dioxide ligase (ADP-forming) (MNXR48675_i), EC 6.3.4.14
   ATP + bicarbonate + Holo-[carboxylase] <=> Carboxybiotin-carboxyl-carrier protein + ADP + phosphate  (intracellular)
   Genes: A5291_00127 or A5291_00126 or A5291_00281 or A5291_00309
   KEGG R04385

7. MNXR61852_i, EC 6.4.1.2
   H(+) + ADP + phosphate + malonyl-CoA <=> acetyl-CoA(4-) + ATP + bicarbonate  (intracellular)
   Genes: MetaCyc_GJU4_127_MONOMER or MetaCyc_GJU4_279_MONOMER or MetaCyc_GJU4_307_MONOMER

8. MNXR6776_i, EC 4.1.1.31
   oxaloacetate + phosphate <=> bicarbonate + phosphoenolpyruvate  (intracellular)

9. MNXR20175_i, EC 6.3.4.14
   H(+) + a carboxylated-biotinylated [BCCP dimer] + ADP + phosphate <=> ATP + bicarbonate + a biotinylated [BCCP dimer]  (intracellular)
   Genes: MetaCyc_GJU4_128_MONOMER

10. MNXR22800_i
   2 a biotinylated [BCCP monomer] <=> a biotinylated [BCCP dimer]  (intracellular)

11. MNXR63875_i, EC 6.4.1.2
   a biotinylated [BCCP dimer] + malonyl-CoA <=> a carboxylated-biotinylated [BCCP dimer] + acetyl-CoA(4-)  (intracellular)
   Genes: MetaCyc_GJU4_279_MONOMER or MetaCyc_GJU4_307_MONOMER

12. MNXR61943_i, EC 2.3.1.85
   H(+) + acetyl-CoA(4-) + NADPH + malonyl-CoA <=> CoA + CO(2) + oleate + NADP(+)  (intracellular)
   Genes: MetaCyc_GJU4_863_MONOMER

13. 2-Oxoglutarate dehydrogenase complex (MNXR595_i), EC 1.2.1.52, 1.2.4.2, 1.8.1.4, 2.3.1.61
   CoA + 2-oxoglutarate + NAD(+) <=> NADH(2-) + CO(2) + succinyl-CoA(5-)  (intracellular)
   Genes: A5291_00056 or A5291_00057 or A5291_00427 or A5291_00598
   KEGG R08549

14. 2-oxoglutarate:[dihydrolipoyllysine-residue succinyltransferase]-lipoyllysine 2-oxidoreductase (decarboxylating, acceptor-succinylating) (MNXR48458_i), EC 1.2.4.2
   2 H(+) + 2-oxoglutarate + Enzyme N6-(lipoyl)lysine <=> CO(2) + [Dihydrolipoyllysine-residue succinyltransferase] S-succinyldihydrolipoyllysine  (intracellular)
   Genes: A5291_00056 or A5291_00057 or A5291_00427 or A5291_00598
   KEGG R01700

15. MNXR63219_i
   H(+) + a 2(R)-hydroperoxy fatty acid <=> CO(2) + H2O + fatty aldehyde  (intracellular)

16. pyruvate carboxy-lyase (acetaldehyde-forming) (MNXR4550_i), EC 4.1.1.1, 4.1.1.7, 4.1.1.72, 4.1.1.74, 4.1.1.82
   H(+) + pyruvate <=> CO(2) + acetaldehyde  (intracellular)
   Genes: MetaCyc_GJU4_89_MONOMER
   KEGG R00224

17. MNXR63891_i, EC 4.1.2.5
   2-amino-3-hydroxybutanoic acid <=> glycine + acetaldehyde  (intracellular)
   Genes: MetaCyc_GJU4_458_MONOMER

18. MNXR22261_i, EC 1.4.3.19
   H(+) + 2-iminoacetate + hydrogen peroxide <=> glycine + dioxygen  (intracellular)

19. MNXR20389_i, EC 1.4.4.2
   glycine + a [glycine-cleavage complex H protein] N6-lipoyl-L-lysine <=> a [glycine-cleavage complex H protein] N6-aminomethyldihydrolipoyl-L-lysine + CO(2)  (intracellular)

20. MNXR20390_i, EC 2.1.2.10
   a [glycine-cleavage complex H protein] N6-aminomethyldihydrolipoyl-L-lysine + (6S)-5,6,7,8-tetrahydrofolate <=> a [glycine-cleavage complex H protein] N6-dihydrolipoyl-L-lysine + NH4(+) + (6R)-5,10-methylenetetrahydrofolate  (intracellular)

21. MNXR23378_i, EC 1.8.1.4
   H(+) + NADH(2-) + a [glycine-cleavage complex H protein] N6-lipoyl-L-lysine <=> a [glycine-cleavage complex H protein] N6-dihydrolipoyl-L-lysine + NAD(+)  (intracellular)
   Genes: MetaCyc_GJU4_588_MONOMER

22. MNXR22552_i, EC 1.1.1.-
   NADH(2-) + CO(2) + D-ribulose 5-phosphate(2-) <=> 6-phosphonatooxy-D-gluconate + NAD(+)  (intracellular)

23. MNXR61625_i
   CoA + 2-oxoglutarate + NAD(+) <=> NADH(2-) + CO(2) + succinyl-CoA  (intracellular)
   Genes: MetaCyc_GJU4_57_MONOMER

24. MNXR64187_i, EC 6.2.1.5
   ADP + phosphate + succinyl-CoA <=> CoA + succinate(2-) + ATP  (intracellular)
   Genes: MetaCyc_GJU4_874_MONOMER or MetaCyc_GJU4_875_MONOMER

25. succinate:acceptor oxidoreductase (MNXR56677_i), EC 1.3.99.1
   AH2 + fumarate(2-) <=> succinate(2-) + an oxidized electron acceptor  (intracellular)
   Genes: A5291_00632 or A5291_00634 or A5291_00635
   KEGG R00412

26. MNXR57578_i, EC 4.1.99.19
   2 H(+) + 2-iminoacetate + 5'-deoxyadenosine + L-methionine zwitterion + 4-methylphenol + an oxidized electron acceptor <=> S-adenosyl-L-methionine + AH2 + L-tyrosine zwitterion  (intracellular)

27. MNXR62055_i, EC 1.14.-.-
   H2O + 3-demethylubiquinol-8 + an oxidized electron acceptor <=> 5-methoxy-2-methyl-3-octaprenylhydroquinone + AH2 + dioxygen  (intracellular)

28. MNXR36762_i, EC 2.1.1.201
   H(+) + 5-methoxy-2-methyl-3-octaprenylhydroquinone + S-adenosyl-L-homocysteine <=> S-adenosyl-L-methionine + 6-methoxy-2-octaprenylhydroquinone  (intracellular)
   Genes: MetaCyc_GJU4_454_MONOMER

29. MNXR36761_i, EC 1.14.13.-
   H2O + NADP(+) + 6-methoxy-2-octaprenylhydroquinone <=> H(+) + 2-methoxy-6-(all-trans-octaprenyl)phenol + dioxygen + NADPH  (intracellular)

30. MNXR22215_i
   2 Fe(2+) + 2 dioxygen <=> 2 Fe(3+) + 2 superoxide  (intracellular)

31. MNXR62621_i
   H(+) + Fe(2+) + hydrogen peroxide <=> Fe(3+) + H2O + hydroxyl  (intracellular)

32. MNXR62372_i
   H(+) + 8-oxo-dGTP <=> dGTP(3-) + hydroxyl  (intracellular)

33. MNXR62371_i
   H(+) + 8-oxo-GTP <=> GTP + hydroxyl  (intracellular)

34. MNXR24366_i
   H2O + dGTP(3-) + an oxidized flavodoxin <=> a reduced flavodoxin + GTP  (intracellular)

35. RXN-13837
   7-oxoheptanoyl-[acyl-carrier-protein]: + an oxidized flavodoxin + H2O <=> a pimelyl-[acp] + a reduced flavodoxin + H(+)  (intracellular)

36. MNXR37414_i, EC 2.3.1.47
   H(+) + a pimelyl-[acp] + L-alanine zwitterion <=> 8-amino-7-oxononanoic acid zwitterion + CO(2) + holo-[acyl-carrier protein]  (intracellular)
   Genes: MetaCyc_GJU4_826_MONOMER

37. MNXR38093_i, EC 2.3.1.191
   H(+) + UDP-2,3-bis(3-hydroxytetradecanoyl)-D-glucosamine(2-) + holo-[acyl-carrier protein] <=> UDP-3-O-[(3R)-3-hydroxytetradecanoyl]-D-glucosamine(1-) + an (3R)-3-hydroxymyristoyl-[acp]  (intracellular)
   Genes: MetaCyc_GJU4_257_MONOMER

38. MNXR23879_i, EC 4.2.1.59
   H2O + a trans tetradec-2-enoyl-[acp] <=> an (3R)-3-hydroxymyristoyl-[acp]  (intracellular)
   Genes: MetaCyc_GJU4_563_MONOMER or MetaCyc_GJU4_863_MONOMER

39. MNXR23878_i, EC 1.1.1.100
   H(+) + NADPH + a 3-oxo-myristoyl-[acp] <=> NADP(+) + an (3R)-3-hydroxymyristoyl-[acp]  (intracellular)
   Genes: MetaCyc_GJU4_251_MONOMER or MetaCyc_GJU4_863_MONOMER

40. MNXR38095_i, EC 2.3.1.129
   UDP-N-acetyl-alpha-D-glucosamine(2-) + an (3R)-3-hydroxymyristoyl-[acp] <=> UDP-3-O-[(3R)-3-hydroxytetradecanoyl]-N-acetyl-alpha-D-glucosamine + holo-[acyl-carrier protein]  (intracellular)
   Genes: MetaCyc_GJU4_562_MONOMER

41. MNXR37413_i, EC 2.3.1.41
   a 3-oxo-pimelyl-[acp] methyl ester + CO(2) + holo-[acyl-carrier protein] <=> a glutaryl-[acp] methyl ester + a malonyl-[acp]  (intracellular)

42. MNXR21508_i, EC 1.3.1.10
   H(+) + an enoylglutaryl-[acp] methyl ester + NADPH <=> a glutaryl-[acp] methyl ester + NADP(+)  (intracellular)

43. RXN-14014
   (4S)-4-hydroxy-2,3,4,5-tetrahydro-(2S)-dipicolinate + NADPH + H(+) <=> (S)-2,3,4,5-tetrahydrodipicolinate(2-) + NADP(+) + H2O  (intracellular)
   Genes: MetaCyc_GJU4_385_MONOMER

44. MNXR62989_i, EC 1.1.1.100
   H(+) + NADPH + 3-oxo-docosapentaenoyl-CoA <=> NADP(+) + 3-hydroxy-docosapentaenoyl-CoA  (intracellular)
   Genes: MetaCyc_GJU4_251_MONOMER

45. MNXR61944_i, EC 2.3.1.86
   H(+) + NADH(2-) + acetyl-CoA(4-) + NADPH + malonyl-CoA <=> CoA + CO(2) + acyl-CoA + NADP(+) + NAD(+)  (intracellular)
   Genes: MetaCyc_GJU4_863_MONOMER

46. Acyl-CoA hydrolase (MNXR10704_i), EC 3.1.2.18, 3.1.2.19, 3.1.2.20
   H2O + acyl-CoA <=> H(+) + CoA + fatty acid anion  (intracellular)
   Genes: MetaCyc_GJU4_566_MONOMER
   KEGG R00383

47. 2-oxo-acid carboxy-lyase (aldehyde-forming) (MNXR14641_i), EC 4.1.1.1
   H(+) + a 2-oxocarboxylate <=> CO(2) + aldehyde  (intracellular)
   Genes: MetaCyc_GJU4_89_MONOMER
   KEGG R00636

48. MNXR62608_i, EC 4.1.1.32
   CO(2) + phosphoenolpyruvate + IDP <=> ITP(3-) + oxaloacetate  (intracellular)
   Genes: MetaCyc_GJU4_751_MONOMER

49. MNXR37177_i, EC 1.1.5.4
   a quinone + (S)-malate <=> a quinol + oxaloacetate  (intracellular)
   Genes: MetaCyc_GJU4_397_MONOMER

50. R09094 (MNXR55423_i)
   H(+) + formate <=> CO(2) + H2  (intracellular)
   KEGG R09094

51. MNXR61463_i, EC 1.2.4.4
   H(+) + 3-methyl-2-oxobutanoate + an [apo BCAA dehydrogenase E2 protein] N6-lipoyl-L-lysine <=> an [apo BCAA dehydrogenase E2 protein] N6-S-[2-methylpropanoyl]dihydrolipoyl-L-lysine + CO(2)  (intracellular)
   Genes: MetaCyc_GJU4_360_MONOMER

52. MNXR19382_i, EC 2.3.1.168
   isobutyryl-CoA + an [apo BCAA dehydrogenase E2 protein] N6-dihydrolipoyl-L-lysine <=> an [apo BCAA dehydrogenase E2 protein] N6-S-[2-methylpropanoyl]dihydrolipoyl-L-lysine + CoA  (intracellular)
   Genes: MetaCyc_GJU4_360_MONOMER

53. MNXR24112_i, EC 1.2.4.1
   H(+) + pyruvate + a [pyruvate dehydrogenase E2 protein] N6-lipoyl-L-lysine <=> CO(2) + a [pyruvate dehydrogenase E2 protein] N6-S-acetyldihydrolipoyl-L-lysine  (intracellular)
   Genes: MetaCyc_GJU4_259_MONOMER or MetaCyc_GJU4_260_MONOMER or MetaCyc_GJU4_261_MONOMER

54. MNXR62612_i
   Thiamine diphosphate + a [pyruvate dehydrogenase E2 protein] N6-S-acetyldihydrolipoyl-L-lysine <=> a [pyruvate dehydrogenase E2 protein] N6-lipoyl-L-lysine + 2-Hydroxyethyl-ThPP  (intracellular)
   Genes: MetaCyc_GJU4_259_MONOMER or MetaCyc_GJU4_260_MONOMER or MetaCyc_GJU4_261_MONOMER

55. MNXR24110_i, EC 1.8.1.4
   H(+) + NADH(2-) + a [pyruvate dehydrogenase E2 protein] N6-lipoyl-L-lysine <=> a [pyruvate dehydrogenase E2 protein] N6-dihydrolipoyl-L-lysine + NAD(+)  (intracellular)
   Genes: MetaCyc_GJU4_259_MONOMER or MetaCyc_GJU4_260_MONOMER or MetaCyc_GJU4_261_MONOMER or MetaCyc_GJU4_588_MONOMER

56. MNXR24111_i, EC 2.3.1.12
   CoA + a [pyruvate dehydrogenase E2 protein] N6-S-acetyldihydrolipoyl-L-lysine <=> a [pyruvate dehydrogenase E2 protein] N6-dihydrolipoyl-L-lysine + acetyl-CoA(4-)  (intracellular)
   Genes: MetaCyc_GJU4_259_MONOMER or MetaCyc_GJU4_260_MONOMER or MetaCyc_GJU4_261_MONOMER

57. MNXR61851_i, EC 2.3.1.9
   CoA + acetoacetyl-CoA <=> 2 acetyl-CoA(4-)  (intracellular)

58. MNXR19386_i, EC 2.3.1.180
   CoA + CO(2) + an acetoacetyl-[acp] <=> acetyl-CoA(4-) + a malonyl-[acp]  (intracellular)
   Genes: MetaCyc_GJU4_253_MONOMER or MetaCyc_GJU4_819_MONOMER

59. MNXR62388_i, EC 2.3.1.180
   a 3-oxo-glutaryl-[acp] methyl ester + CoA + CO(2) <=> a malonyl-[acp] + malonyl-CoA methyl ester  (intracellular)

60. MNXR62017_i, EC 2.3.1.39
   H(+) + holo-[acyl-carrier protein] + malonyl-CoA <=> CoA + a malonyl-[acp]  (intracellular)
   Genes: MetaCyc_GJU4_252_MONOMER or MetaCyc_GJU4_863_MONOMER

61. MNXR47463_i, EC 2.3.1.41
   CO(2) + an acetoacetyl-[acp] + holo-[acyl-carrier protein] <=> acetyl-[acyl-carrier protein] + a malonyl-[acp]  (intracellular)
   Genes: MetaCyc_GJU4_253_MONOMER or MetaCyc_GJU4_819_MONOMER or MetaCyc_GJU4_863_MONOMER

62. MNXR37884_i, EC 2.3.1.41
   CO(2) + a 3-oxo-myristoyl-[acp] + holo-[acyl-carrier protein] <=> a dodecanoyl-[acp] + a malonyl-[acp]  (intracellular)
   Genes: MetaCyc_GJU4_863_MONOMER

63. MNXR36837_i, EC 2.3.1.41
   CO(2) + a 3-oxoacyl-[acp] + holo-[acyl-carrier protein] <=> a 2,3,4-saturated fatty acyl-[acp] + a malonyl-[acp]  (intracellular)
   Genes: MetaCyc_GJU4_253_MONOMER or MetaCyc_GJU4_819_MONOMER or MetaCyc_GJU4_863_MONOMER

64. MNXR20331_i, EC 1.3.1.10
   H(+) + a trans-2-enoyl-[acyl-carrier protein] + NADPH <=> NADP(+) + a 2,3,4-saturated fatty acyl-[acp]  (intracellular)
   Genes: MetaCyc_GJU4_863_MONOMER

65. MNXR63931_i, EC 2.3.1.51
   a 1,2-diacylglycerol-3-phosphate + holo-[acyl-carrier protein] <=> 1-acyl-sn-glycerol 3-phosphate + a 2,3,4-saturated fatty acyl-[acp]  (intracellular)

66. acyl-ACP:sn-glycerol-3-phosphate 1-O-acyltransferase (MNXR61130_i), EC 2.3.1.15
   sn-glycerol 3-phosphate(2-) + acyl-[acyl-carrier protein] <=> 1-acyl-sn-glycerol 3-phosphate + holo-[acyl-carrier protein]  (intracellular)
   Genes: MetaCyc_GJU4_858_MONOMER
   KEGG R09380

67. acyl-ACP:1-acyl-sn-glycerol-3-phosphate 2-O-acyltransferase (MNXR61131_i), EC 2.3.1.51
   a 1,2-diacylglycerol-3-phosphate + holo-[acyl-carrier protein] <=> 1-acyl-sn-glycerol 3-phosphate + acyl-[acyl-carrier protein]  (intracellular)
   Genes: MetaCyc_GJU4_480_MONOMER or MetaCyc_GJU4_824_MONOMER
   KEGG R09381

68. RXN-13835
   acyl-[acyl-carrier protein] + a reduced flavodoxin + dioxygen <=> a 7-hydroxy-long-chain acyl-[acp]: + an oxidized flavodoxin + H2O  (intracellular)

69. RXN-13991
   a 7,8-dihydroxy-long-chain acyl-[acp]: + dioxygen + a reduced flavodoxin <=> 7-oxoheptanoyl-[acyl-carrier-protein]: + an n-alkanal + 2 H2O + an oxidized flavodoxin  (intracellular)

70. RXN-13834
   acyl-[acyl-carrier protein] + 2 a reduced flavodoxin + 3 dioxygen <=> a pimelyl-[acp] + an n-alkanal + 2 an oxidized flavodoxin + 3 H2O + H(+)  (intracellular)

71. MNXR21513_i, EC 3.1.1.85
   H(+) + a pimelyl-[acp] + methanol <=> a pimelyl-[acp] methyl ester + H2O  (intracellular)

72. MNXR21512_i, EC 1.3.1.10
   H(+) + an enoylpimelyl-[acp] methyl ester + NADPH <=> a pimelyl-[acp] methyl ester + NADP(+)  (intracellular)

73. MNXR5632_i, EC 1.1.1.-, 1.1.1.42
   H(+) + oxalatosuccinate(3-) + NADPH <=> D-threo-isocitrate(3-) + NADP(+)  (intracellular)

74. MNXR444_i, EC 4.2.1.3
   H2O + cis-aconitate(3-) <=> D-threo-isocitrate(3-)  (intracellular)

75. MNXR3069_i, EC 1.1.1.42
   D-threo-isocitrate(3-) + NADP(+) <=> CO(2) + 2-oxoglutarate + NADPH  (intracellular)

76. MNXR19607_i, EC 1.2.4.2
   2 H(+) + a [2-oxoglutarate dehydrogenase E2 protein] N6-lipoyl-L-lysine + 2-oxoglutarate <=> a [2-oxoglutarate dehydrogenase E2 protein] N6-S-succinyldihydrolipoyl-L-lysine + CO(2)  (intracellular)
   Genes: MetaCyc_GJU4_57_MONOMER or MetaCyc_GJU4_89_MONOMER

77. MNXR63852_i, EC 2.3.1.61
   H(+) + a [2-oxoglutarate dehydrogenase E2 protein] N6-dihydrolipoyl-L-lysine + succinyl-CoA <=> CoA + a [2-oxoglutarate dehydrogenase E2 protein] N6-S-succinyldihydrolipoyl-L-lysine  (intracellular)
   Genes: MetaCyc_GJU4_57_MONOMER

78. MNXR63795_i, EC 2.3.1.41
   H(+) + a decanoyl-[acp] + malonyl-CoA <=> CoA + CO(2) + a 3-oxo-dodecanoyl-[acp]  (intracellular)
   Genes: MetaCyc_GJU4_863_MONOMER

79. MNXR23874_i, EC 1.1.1.100
   H(+) + NADPH + a 3-oxo-dodecanoyl-[acp] <=> a (R)-3-hydroxydodecanoyl-[acp] + NADP(+)  (intracellular)
   Genes: MetaCyc_GJU4_251_MONOMER or MetaCyc_GJU4_863_MONOMER

80. MNXR23875_i, EC 4.2.1.59
   H2O + a trans dodec-2-enoyl-[acp] <=> a (R)-3-hydroxydodecanoyl-[acp]  (intracellular)

81. MNXR64079_i, EC 1.1.1.100
   H(+) + a cis,cis-delta17,29-3-oxo-C48:2-[acp] + NADPH <=> a cis,cis-delta17,29-3-hydroxyC48:2-[acp] + NADP(+)  (intracellular)
   Genes: MetaCyc_GJU4_251_MONOMER

82. MNXR64035_i, EC 1.1.1.100
   H(+) + a cis-delta9-3-oxo-C28:1-[acp] + NADPH <=> a cis-delta9-3-hydroxyC28:1-[acp] + NADP(+)  (intracellular)
   Genes: MetaCyc_GJU4_251_MONOMER

83. MNXR64021_i, EC 1.1.1.100
   H(+) + a cis-delta11-3-oxo-C30:1-[acp] + NADPH <=> a cis-delta11-3-hydroxyC30:1-[acp] + NADP(+)  (intracellular)
   Genes: MetaCyc_GJU4_251_MONOMER

84. MNXR64043_i, EC 1.1.1.100
   H(+) + a cis-delta21-3-oxo-C40:1-[acp] + NADPH <=> a cis-delta21-3-hydroxyC40:1-[acp] + NADP(+)  (intracellular)
   Genes: MetaCyc_GJU4_251_MONOMER

85. MNXR64012_i, EC 1.1.1.100
   H(+) + a cis-delta19-3-oxo-C38:1-[acp] + NADPH <=> a cis-delta19-3-hydroxyC38:1-[acp] + NADP(+)  (intracellular)
   Genes: MetaCyc_GJU4_251_MONOMER

86. MNXR64031_i, EC 1.1.1.100
   H(+) + a cis,cis-delta13,25-3-oxo-C44:2-[acp] + NADPH <=> a cis,cis-delta13,25-3-hydroxyC44:2-[acp] + NADP(+)  (intracellular)
   Genes: MetaCyc_GJU4_251_MONOMER

87. MNXR23892_i, EC 1.1.1.100
   H(+) + a 3-oxo-cis-vaccenoyl-[acp] + NADPH <=> a (R)-3-hydroxy-cis-vaccenoyl-[acp] + NADP(+)  (intracellular)
   Genes: MetaCyc_GJU4_251_MONOMER

88. MNXR23893_i, EC 4.2.1.59
   a (R)-3-hydroxy-cis-vaccenoyl-[acp] <=> a cis-vaccen-2-enoyl-[acp] + H2O  (intracellular)

89. MNXR23894_i
   H(+) + a cis-vaccen-2-enoyl-[acp] + NADPH <=> a cis-vaccenoyl-[acp] + NADP(+)  (intracellular)

90. MNXR37890_i, EC 3.1.2.14
   H(+) + cis-vaccenate + holo-[acyl-carrier protein] <=> a cis-vaccenoyl-[acp] + H2O  (intracellular)

91. MNXR20965_i, EC 1.1.1.100
   H(+) + a 3-oxo-cis-Δ7-tetradecenoyl-[acp] + NADPH <=> a 3R-hydroxy cis Δ7-tetradecenoyl-[acp] + NADP(+)  (intracellular)
   Genes: MetaCyc_GJU4_251_MONOMER

92. MNXR20966_i, EC 4.2.1.59
   a 3R-hydroxy cis Δ7-tetradecenoyl-[acp] <=> a trans-Δ3-cis-Δ7-tetradecenoyl-[acp] + H2O  (intracellular)

93. MNXR20967_i, EC 1.3.1.10
   H(+) + a trans-Δ3-cis-Δ7-tetradecenoyl-[acp] + NADPH <=> a cis-Δ7-tetradecenoyl-[acp] + NADP(+)  (intracellular)

94. MNXR37316_i, EC 2.3.1.41
   a 3-oxo-cis-Δ9-hexadecenoyl-[acp] + CO(2) + holo-[acyl-carrier protein] <=> a cis-Δ7-tetradecenoyl-[acp] + a malonyl-[acp]  (intracellular)

95. MNXR37831_i
   3 H2O + isobutyryl-CoA + 2 a malonyl-[acp] <=> CoA + 4 dioxygen + 8-methylnonenoate + 2 holo-[acyl-carrier protein]  (intracellular)
   Genes: MetaCyc_GJU4_863_MONOMER

96. MNXR38007_i, EC 2.3.1.51
   1-palmitoyl-sn-glycerol 3-phosphate + a palmitoyl-[acp] <=> dipalmitoyl phosphatidate + holo-[acyl-carrier protein]  (intracellular)

97. MNXR37931_i
   a cis-Δ3-decenoyl-[acp] + a malonyl-[acp] <=> a 3-oxo-cis-Δ5-dodecenoyl-[acp] + CO(2) + holo-[acyl-carrier protein]  (intracellular)
   Genes: MetaCyc_GJU4_253_MONOMER or MetaCyc_GJU4_819_MONOMER

98. MNXR24130_i, EC 1.1.1.100
   H(+) + a 3-oxo-cis-Δ5-dodecenoyl-[acp] + NADPH <=> a 3R-hydroxy cis Δ5-dodecenoyl-[acp] + NADP(+)  (intracellular)
   Genes: MetaCyc_GJU4_251_MONOMER

99. MNXR24131_i, EC 4.2.1.59
   a trans-Δ3-cis-Δ5-dodecenoyl-[acp] + H2O <=> a 3R-hydroxy cis Δ5-dodecenoyl-[acp]  (intracellular)

100. MNXR64085_i, EC 1.1.1.100
   H(+) + a cis,cis-delta11,29-3-oxo-C48:2-[acp] + NADPH <=> a cis,cis-delta11,29-3-hydroxy C48:2-[acp] + NADP(+)  (intracellular)
   Genes: MetaCyc_GJU4_251_MONOMER

101. MNXR64074_i, EC 1.1.1.100
   H(+) + a cis,cis-delta21,39-3-oxo-C58:2-[acp] + NADPH <=> a cis,cis-delta21,39-3-hydroxyC58:2-[acp] + NADP(+)  (intracellular)
   Genes: MetaCyc_GJU4_251_MONOMER

102. MNXR64040_i, EC 1.1.1.100
   H(+) + a cis,cis-delta7,19-3-oxo-C38:2-[acp] + NADPH <=> a cis,cis-delta7,19-3-hydroxyC38:2-[acp] + NADP(+)  (intracellular)
   Genes: MetaCyc_GJU4_251_MONOMER

103. MNXR21510_i, EC 1.1.1.100
   H(+) + a 3-oxo-pimelyl-[acp] methyl ester + NADPH <=> a 3R-hydroxypimelyl-[acp] methyl ester + NADP(+)  (intracellular)
   Genes: MetaCyc_GJU4_251_MONOMER

104. MNXR21511_i, EC 4.2.1.59
   a 3R-hydroxypimelyl-[acp] methyl ester <=> an enoylpimelyl-[acp] methyl ester + H2O  (intracellular)

105. MNXR64091_i, EC 1.1.1.100
   H(+) + a cis,cis-delta19,31-3-oxo-C50:2-[acp] + NADPH <=> a cis,cis-delta19,31-3-hydroxyC50:2-[acp] + NADP(+)  (intracellular)
   Genes: MetaCyc_GJU4_251_MONOMER

106. MNXR24442_i, EC 1.1.1.100
   NADPH + a 3-oxo-behenoyl-[acp] <=> NADP(+) + a (R)-3-hydroxybehenoyl-[acp]  (intracellular)
   Genes: MetaCyc_GJU4_251_MONOMER

107. MNXR24505_i, EC 4.2.1.-
   H2O + a trans-docos-2-enoyl-[acp] <=> a (R)-3-hydroxybehenoyl-[acp]  (intracellular)

108. MNXR64024_i, EC 1.1.1.100
   H(+) + a cis,cis-delta5,23-3-oxo-C42:2-[acp] + NADPH <=> a cis,cis-delta5,23-3-hydroxyC42:2-[acp] + NADP(+)  (intracellular)
   Genes: MetaCyc_GJU4_251_MONOMER

109. MNXR64017_i, EC 1.1.1.100
   H(+) + a cis,cis-delta15,33-3-oxo-C52:2-[acp] + NADPH <=> a cis,cis-delta15,33-3-hydroxy C52:2-[acp] + NADP(+)  (intracellular)
   Genes: MetaCyc_GJU4_251_MONOMER

110. MNXR23932_i, EC 1.1.1.100
   H(+) + a 3-oxo-stearoyl-[acp] + NADPH <=> a (R)-3-hydroxystearoyl-[acp] + NADP(+)  (intracellular)
   Genes: MetaCyc_GJU4_251_MONOMER

111. MNXR23933_i, EC 4.2.1.59
   a trans-octadec-2-enoyl-[acp] + H2O <=> a (R)-3-hydroxystearoyl-[acp]  (intracellular)

112. MNXR64080_i, EC 1.1.1.100
   H(+) + a cis-delta5-3-oxo-C24:1-[acp] + NADPH <=> a cis-delta5-3-hydroxyC24:1-[acp] + NADP(+)  (intracellular)
   Genes: MetaCyc_GJU4_251_MONOMER

113. MNXR64056_i, EC 1.1.1.100
   H(+) + a cis,cis-delta7,25-3-oxo-C44:2-[acp] + NADPH <=> a cis,cis-delta7,25-3-hydroxyC44:2-[acp] + NADP(+)  (intracellular)
   Genes: MetaCyc_GJU4_251_MONOMER

114. MNXR20969_i, EC 1.1.1.100
   H(+) + a 3-oxo-cis-Δ9-hexadecenoyl-[acp] + NADPH <=> a 3R-hydroxy cis Δ9-hexadecenoyl-[acp] + NADP(+)  (intracellular)
   Genes: MetaCyc_GJU4_251_MONOMER

115. MNXR20970_i, EC 4.2.1.59
   a 3R-hydroxy cis Δ9-hexadecenoyl-[acp] <=> a trans-Δ3-cis-Δ9-hexadecenoyl-[acp] + H2O  (intracellular)

116. MNXR20971_i, EC 1.3.1.10
   H(+) + a trans-Δ3-cis-Δ9-hexadecenoyl-[acp] + NADPH <=> NADP(+) + a palmitoleoyl-[acp]  (intracellular)

117. MNXR37888_i, EC 3.1.2.14
   H2O + a palmitoleoyl-[acp] <=> H(+) + holo-[acyl-carrier protein] + palmitoleate  (intracellular)

118. MNXR37315_i, EC 2.3.1.41
   a 3-oxo-cis-Δ7-tetradecenoyl-[acp] + CO(2) + holo-[acyl-carrier protein] <=> a cis-Δ5-dodecenoyl-[acp] + a malonyl-[acp]  (intracellular)

119. MNXR24132_i, EC 1.3.1.10
   H(+) + a trans-Δ3-cis-Δ5-dodecenoyl-[acp] + NADPH <=> a cis-Δ5-dodecenoyl-[acp] + NADP(+)  (intracellular)

120. MNXR64086_i, EC 1.1.1.100
   H(+) + a cis-delta17-3-oxo-C36:1-[acp] + NADPH <=> a cis-delta17-3-hydroxyC36:1-[acp] + NADP(+)  (intracellular)
   Genes: MetaCyc_GJU4_251_MONOMER

121. MNXR62733_i, EC 1.1.1.100
   H(+) + NADPH + 3-oxo-eicosatrienoyl-CoA <=> NADP(+) + 3-hydroxy-eicosatrienoyl-CoA  (intracellular)
   Genes: MetaCyc_GJU4_251_MONOMER

122. MNXR64075_i, EC 1.1.1.100
   H(+) + a cis,cis-delta11,23-3-oxo-C42:2-[acp] + NADPH <=> a cis,cis-delta11,23-3-hydroxyC42:2-[acp] + NADP(+)  (intracellular)
   Genes: MetaCyc_GJU4_251_MONOMER